Vitamin B6 metabolism in Nitratifractor salsuginis DSM 16511
Subsystem of KBase model GCF_000186245.1, a genome-scale metabolic model of Nitratifractor salsuginis DSM 16511. It holds 6 reactions and 6 genes.
The model file names no subsystems; reactions are grouped by the subsystem or pathway that their identifiers have in BiGG, VMH, KEGG or MetaCyc, so a group may be only a fragment of its pathway.

1. pyridoxine 5'-phosphate synthase (rxn04070_c0), EC 2.6.99.2
   1-deoxy-D-xylulose5-phosphate + 3-Amino-2-oxopropyl phosphate -> 2 H2O + Phosphate + H+ + Pyridoxine phosphate  (cytosol)
   Genes: NITSA_RS05805

2. D-erythrose 4-phosphate:NAD+ oxidoreductase (rxn01331_c0), EC 1.2.1.72
   H2O + NAD + D-Erythrose4-phosphate -> NADH + 2 H+ + 4-Phosphoerythronate  (cytosol)
   Genes: NITSA_RS07425

3. NAD-dependent threonine 4-phosphate dehydrogenase (rxn03951_c0), EC 1.1.1.262
   NAD + 4-(Phosphonooxy)-threonine <-> NADH + H+ + 2-Amino-3-oxo-4-phosphonooxybutyrate  (cytosol)
   Genes: NITSA_RS05815

4. O-Phospho-4-hydroxy-L-threonine phospho-lyase (adding water) (rxn03446_c0), EC 4.2.3.1
   H2O + 4-(Phosphonooxy)-threonine -> Phosphate + 4-Hydroxy-L-threonine  (cytosol)
   Genes: NITSA_RS02035

5. O-Phospho-4-hydroxy-L-threonine:2-oxoglutarate aminotransferase (rxn03445_c0), EC 2.6.1.52
   2-Oxoglutarate + 4-(Phosphonooxy)-threonine <-> L-Glutamate + 2-Oxo-3-hydroxy-4-phosphobutanoate  (cytosol)
   Genes: NITSA_RS09045 and NITSA_RS09790

6. Pyridoxal 5-phosphate synthase (rxn05144_c0)
   L-Glutamine + Glyceraldehyde3-phosphate + D-Ribulose5-phosphate -> 3 H2O + Phosphate + Pyridoxal phosphate + L-Glutamate + H+  (cytosol)

Genes: NITSA_RS05805, NITSA_RS07425, NITSA_RS05815, NITSA_RS02035, NITSA_RS09045, NITSA_RS09790